One subsystem of 495.30 (emmamglass/ProbioticsAndWomensHealth), a genome-scale metabolic model of Neisseria elongata: 27 reactions and 32 genes.
The model file names no subsystems; reactions are grouped by the subsystem or pathway that their identifiers have in BiGG, VMH, KEGG or MetaCyc, so a group may be only a fragment of its pathway.
Identifiers like xba:C7S18_23995 are KEGG genes, often of other species, which seem to stand in for this genome's matching genes.

1. Hydrogenobyrinic-Acid-A,C-Diamide:Cobalt Cobalt-Ligase (Adp-Forming), EC 6.6.1.2
   Co2+ + Hydrogenobyrinate diamide + H2O + ATP <=> Cob(II)yrinate diamide + ADP + Phosphate + 5 H+  (cytosol)
   Genes: xba:C7S18_23995

2. (S)-4-Amino-5-oxopentanoate 4,5-aminomutase, EC 5.4.3.8
   L-Glutamate1-semialdehyde <=> 5-Aminolevulinate  (cytosol)
   Genes: ami:Amir_3134 or nel:NELON_00970 or snr:SNOUR_37845

3. 5-Aminolevulinate hydro-lyase(adding 5-aminolevulinate and, EC 4.2.1.24
   2 5-Aminolevulinate => 2 H2O + H+ + Porphobilinogen  (cytosol)
   Genes: nel:NELON_09730

4. (4-[2-carboxyethyl]-3-[carboxymethyl]pyrrol-2-yl)methyltransferase (hydrolysing), EC 2.5.1.61, 4.3.1.8
   4 Porphobilinogen + H2O => Hydroxymethylbilane + 4 NH3  (cytosol)
   Genes: nel:NELON_08745

5. Hydroxymethylbilane hydro-lyase(cyclizing), EC 4.2.1.75
   Hydroxymethylbilane <=> H2O + UroporphyrinogenIII  (cytosol)
   Genes: nel:NELON_08740

6. Uroporphyrinogen Methyltransferase, EC 2.1.1.107
   UroporphyrinogenIII + 2 S-Adenosyl-L-methionine <=> Precorrin 2 + 2 S-Adenosyl-homocysteine + H+  (cytosol)
   Genes: nel:NELON_08735 or nel:NELON_06625

7. S-Adenosyl-L-Methionine:Cobalt-Precorrin-5B (C1)-Methyltransferase, EC 2.1.1.195
   Cobalt-precorrin 5B + S-Adenosyl-L-methionine <=> Cobalt-precorrin 6 + S-Adenosyl-homocysteine + H+  (cytosol)
   Genes: fpr:FP2_02770 or fpa:FPR_29210 or pth:PTH_0951

8. S-Adenosyl-L-Methionine:1-Precorrin-6Y C5,15-Methyltransferase (C-12-Decarboxylating), EC 2.1.1.132
   Precorrin 6B + 2 S-Adenosyl-L-methionine <=> Precorrin 8 + CO2 + 2 S-Adenosyl-homocysteine + 2 H+  (cytosol)
   Genes: kau:B6264_00660

9. S-adenosyl-L-methionine:precorrin-4 C11 methyltransferase, EC 2.1.1.133
   Precorrin 4 + S-Adenosyl-L-methionine <=> Precorrin 5 + S-Adenosyl-homocysteine + H+  (cytosol)
   Genes: psab:PSAB_08920

10. Precorrin-4 C11-Methyltransferase, EC 2.1.1.133
   Cobalt-precorrin 4 + S-Adenosyl-L-methionine <=> Cobalt-precorrin 5 + S-Adenosyl-homocysteine  (cytosol)
   Genes: psab:PSAB_08920

11. S-Adenosyl-L-methionine:uroporphyrin-III C-methyltransferase, EC 1.3.1.76
   NAD + Precorrin 2 <=> NADH + 2 H+ + Sirohydrochlorin  (cytosol)
   Genes: nel:NELON_06625

12. Anaerobic Cobalt Chelatase, EC 4.99.1.3
   Sirohydrochlorin + Co2+ <=> Cobalt-precorrin 2 + 2 H+  (cytosol)
   Genes: kal:KALB_1452

13. Sirohydrochlorin Ferrochelatase, EC 4.99.1.4
   Fe2+ + Sirohydrochlorin <=> Siroheme + 2 H+  (cytosol)
   Genes: nel:NELON_06625

14. Uroporphyrinogen Iii Decarboxylase, EC 4.1.1.37
   4 H+ + UroporphyrinogenIII => 4 CO2 + CoproporphyrinogenIII  (cytosol)
   Genes: nel:NELON_11045

15. Coproporphyrinogen-Iii:S-Adenosyl-L-Methionine Oxidoreductase(Decarboxylating), EC 1.3.98.3, 1.3.99.22
   CoproporphyrinogenIII + 2 S-Adenosyl-L-methionine <=> ProtoporphyrinogenIX + 2 5'-Deoxyadenosine + 2 CO2 + 2 L-Methionine  (cytosol)
   Genes: tim:GMBLW1_34430 or sth:STH483 or nel:NELON_10965

16. Protoporphyrinogen-IX:oxygen oxidoreductase, EC 1.3.3.4
   3 O2 + 2 ProtoporphyrinogenIX <=> 6 H2O + 2 Protoporphyrin  (cytosol)

17. Magnesium-protoporphyrin IX chelatase, EC 6.6.1.1
   Mg + Protoporphyrin + H2O + ATP <=> Mg-protoporphyrin IX + ADP + Phosphate + 3 H+  (cytosol)
   Genes: sthr:BXT84_08880 or ssg:Selsp_1208 or mka:MK0192

18. FCLT, EC 4.99.1.1
   Protoporphyrin + Fe2+ <=> Heme + 2 H+  (cytosol)
   Genes: nel:NELON_03600

19. Coproporphyrinogen Iii Oxidase, EC 1.3.3.3
   O2 + 2 H+ + CoproporphyrinogenIII => 2 H2O + 2 CO2 + ProtoporphyrinogenIX  (cytosol)
   Genes: nel:NELON_04030

20. CobT, EC 2.4.2.21
   Dimethylbenzimidazole + Nicotinate ribonucleotide <=> Niacin + alpha-Ribazole 5'-phosphate + H+  (cytosol)
   Genes: bpsa:BBU_1201

21. alpha-ribazole 5-phosphate phosphatase, EC 3.1.3.73
   H2O + alpha-Ribazole 5'-phosphate => alpha-Ribazole + Phosphate  (cytosol)
   Genes: kre:GWK63_00375

22. RXN-10642, EC 4.1.1.37
   UroporphyrinogenI + 4 H+ => CoproporphyrinogenI + 4 CO2  (cytosol)
   Genes: nel:NELON_11045

23. Ferroxidase, Iron Ii:Oxygen Oxidoreductase, EC 1.16.3.1
   O2 + 4 H+ + 4 Fe2+ <=> 4 fe3 + 2 H2O  (cytosol)
   Genes: nel:NELON_04920 or shum:STHU_50010 or nel:NELON_04915

24. Atp-Dependent Ferredoxin:Protochlorophyllide-A 7,8-Oxidoreductase, EC 1.18.-.-, 1.3.7.7
   Protochlorophyllide + H2O + ATP + H+ <=> Chlorophyllide + ADP + Phosphate  (cytosol)
   Genes: proc:Ptc2401_02080

25. ATP:cobinamide Cobeta-adenosyltransferase, EC 2.5.1.17
   Cobinamide + ATP <=> Adenosyl cobinamide + Triphosphate  (cytosol)
   Genes: mgm:Mmc1_0537 or tto:Thethe_02117

26. ATP:cob(I)yrinic acid-a,c-diamide Cobeta-adenosyltransferase, EC 2.5.1.17
   Cob(I)yrinate diamide + ATP <=> Adenosyl cobyrinate diamide + Triphosphate  (cytosol)
   Genes: mgm:Mmc1_0537 or tto:Thethe_02117

27. Atp:Cob(I)Alamin Co-Beta-Adenosyltransferase, EC 2.5.1.17
   Cbl + ATP <=> Calomide + Triphosphate  (cytosol)
   Genes: mgm:Mmc1_0537 or tto:Thethe_02117

Subsystem: Porphyrin and chlorophyll metabolism